GCF_039832195.1 (pascalaldo/bigg_models_data): Alternate Carbon and Nitrogen source, Dipeptide Metabolism
Organism: an organism or community that the file does not name
5 reactions and 1 gene.
The model file names no subsystems; reactions are grouped by the subsystem or pathway that their identifiers have in BiGG, VMH, KEGG or MetaCyc, so a group may be only a fragment of its pathway.

1. Beta Alaninamide amidohydrolase
   Beta Alaninamide + H2O → Beta-Alanine + Ammonium  (cytosol)
   Genes: CLOINNGCF_039832195_18170

2. Beta alanine L alanine dipeptidase
   Beta alanylL alanine + H2O → D-Alanine + L-Alanine  (cytosol)
   Genes: CLOINNGCF_039832195_18170

3. Beta alanine beta alanine dipeptidase
   Beta alanyl beta alanine + H2O → 2 D-Alanine  (cytosol)
   Genes: CLOINNGCF_039832195_18170

4. Beta alanine L glycine dipeptidase
   Beta alanylL glycine + H2O → D-Alanine + Glycine  (cytosol)
   Genes: CLOINNGCF_039832195_18170

5. Beta alanine L leucine dipeptidase
   Beta alanylL leucine + H2O → D-Alanine + L-Leucine  (cytosol)
   Genes: CLOINNGCF_039832195_18170